Path2Models BMID000000142337: beta-Alanine metabolism
Organism: Pectobacterium carotovorum subsp. carotovorum PCC21
9 reactions and 8 genes.
The model assigns no subsystems; reactions are grouped by the KEGG pathway of their KEGG reaction, so a group may be only a fragment of its pathway. Arrows are two-way because the pipeline did not curate directions.

1. 4-aminobutanal:NAD+ 1-oxidoreductase (MNXR337_i), EC 1.2.1.-, 1.2.1.19, 1.2.1.3
   H2O + 4-ammoniobutanal + NAD(+) ⇌ 2 H(+) + NADH(2-) + 4-aminobutanoate  (intracellular)
   Genes: PCC21_014330

2. 3-Oxopropanoate:NAD+ oxidoreductase (decarboxylating, CoA-acetylating) (MNXR3607_i), EC 1.2.1.-, 1.2.1.18, 1.2.1.27
   CoA + 3-oxopropanoate + NAD(+) ⇌ NADH(2-) + CO(2) + acetyl-CoA(4-)  (intracellular)
   Genes: PCC21_013630

3. 3-Oxopropanoate:NADP+ oxidoreductase (decarboxylating, CoA-acetylating) (MNXR5704_i), EC 1.2.1.-, 1.2.1.18
   CO(2) + acetyl-CoA(4-) + NADPH ⇌ CoA + 3-oxopropanoate + NADP(+)  (intracellular)
   Genes: PCC21_013630

4. beta-alanine:2-oxoglutarate aminotransferase (MNXR32735_i), EC 2.6.1.19, 2.6.1.55
   3-oxopropanoate + L-glutamate ⇌ beta-alanine zwitterion + 2-oxoglutarate  (intracellular)
   Genes: PCC21_023110

5. (R)-Pantoate:beta-alanine ligase (AMP-forming) (MNXR4088_i), EC 6.3.2.1
   H(+) + diphosphate(3-) + AMP + (R)-pantothenate ⇌ beta-alanine zwitterion + ATP + (R)-pantoate  (intracellular)
   Genes: PCC21_031540

6. L-aspartate 1-carboxy-lyase (beta-alanine-forming) (MNXR855_i), EC 4.1.1.11, 4.1.1.15
   H(+) + L-aspartate(1-) ⇌ CO(2) + beta-alanine zwitterion  (intracellular)
   Genes: PCC21_031550

7. L-Alanine:3-oxopropanoate aminotransferase (MNXR738_i), EC 2.6.1.18
   3-oxopropanoate + L-alanine zwitterion ⇌ beta-alanine zwitterion + pyruvate  (intracellular)
   Genes: PCC21_023110

8. S-adenosylmethioninamine:spermidine 3-aminopropyltransferase (MNXR4895_i), EC 2.5.1.16, 2.5.1.22
   H(+) + 5'-S-methyl-5'-thioadenosine + spermine(4+) ⇌ spermidine(3+) + S-adenosylmethioninaminium  (intracellular)
   Genes: PCC21_031640

9. 3-Hydroxypropionyl-CoA hydro-lyase (MNXR4458_i), EC 4.2.1.116, 4.2.1.17
   H2O + acryloyl-CoA(4-) ⇌ 3-hydroxypropanoyl-CoA(4-)  (intracellular)
   Genes: PCC21_001940 or PCC21_028900